Cardiolipin Biosynthesis CL(i-13:0/a-15:0/i-22:0/a-17:0) (SMP0055877, PW056794)

Organism: Homo sapiens
Category: Disease

Description
Cardiolipin (CL) is an important component of the inner mitochondrial membrane where it constitutes about 20% of the total lipid composition. It is essential for the optimal function of numerous enzymes that are involved in mitochondrial energy metabolism. (Wikipedia) Cardiolipin biosynthesis occurs mainly in the mitochondria, but there also exists an alternative synthesis route for CDP-diacylglycerol that takes place in the endoplasmic reticulum. This second route may supplement this pathway. All membrane-localized enzymes are coloured dark green in the image. First, dihydroxyacetone phosphate (or glycerone phosphate) from glycolysis is used by the cytosolic enzyme glycerol-3-phosphate dehydrogenase [NAD(+)] to synthesize sn-glycerol 3-phosphate. Second, the mitochondrial outer membrane enzyme glycerol-3-phosphate acyltransferase esterifies an acyl-group to the sn-1 position of sn-glycerol 3-phosphate to form 1-acyl-sn-glycerol 3-phosphate (lysophosphatidic acid or LPA). Third, the enzyme 1-acyl-sn-glycerol-3-phosphate acyltransferase converts LPA into phosphatidic acid (PA or 1,2-diacyl-sn-glycerol 3-phosphate) by esterifying an acyl-group to the sn-2 position of the glycerol backbone. PA is then transferred to the inner mitochondrial membrane to continue cardiolipin synthesis. Fourth, magnesium-dependent phosphatidate cytidylyltransferase catalyzes the conversion of PA into CDP-diacylglycerol. Fifth, CDP-diacylglycerol--glycerol-3-phosphate 3-phosphatidyltransferase synthesizes phosphatidylglycerophosphate (PGP). Sixth, phosphatidylglycerophosphatase and protein-tyrosine phosphatase dephosphorylates PGP to form phosphatidylglycerol (PG). Last, cardiolipin synthase catalyzes the synthesis of cardiolipin by transferring a phosphatidyl group from a second CDP-diacylglycerol to PG. It requires a divalent metal cation cofactor. Newly synthesized cardiolipins undergo remodeling, a process carried out by the enzyme tafazzin. A mutated tafazzin gene disrupts this post-synthetic remodeling and causes Barth syndrome (BTHS), an X-linked human disease (PMID: 16973164). BTHS patients seem to lack acyl specificity and consequently, many potential cardiolipin species can exist (PMID: 16226238).

Proteins
Phosphatidate cytidylyltransferase 2 (CDS2, O95674); Cardiolipin synthase (CRLS1, Q9UJA2); CDP-diacylglycerol--glycerol-3-phosphate 3-phosphatidyltransferase, mitochondrial (PGS1, Q32NB8); Glycerol-3-phosphate acyltransferase 1, mitochondrial (GPAM, Q9HCL2); Glycerol-3-phosphate dehydrogenase [NAD(+)], cytoplasmic (GPD1, P21695); Phosphatidylglycerophosphatase and protein-tyrosine phosphatase 1 (PTPMT1, Q8WUK0); 1-acyl-sn-glycerol-3-phosphate acyltransferase epsilon (AGPAT5, Q9NUQ2)

Metabolites
Anteisopentadecanoyl-CoA; CDP-DG(i-13:0/a-15:0); CDP-DG(i-22:0/a-17:0); CL(i-13:0/a-15:0/i-22:0/a-17:0); Coenzyme A; Cytidine monophosphate; Cytidine triphosphate; Dihydroxyacetone phosphate; Glycerol 3-phosphate; Hydrogen Ion; Isotridecanoyl-CoA; LPA(i-13:0/0:0); NAD; NADH; PA(i-13:0/a-15:0); PG(i-13:0/a-15:0); PGP(i-13:0/a-15:0); Phosphate; Pyrophosphate; Water

Reactions
1. NADH + Dihydroxyacetone phosphate + Hydrogen Ion => NAD + Glycerol 3-phosphate; catalyst: Glycerol-3-phosphate dehydrogenase [NAD(+)], cytoplasmic (GPD1)
2. Isotridecanoyl-CoA + Glycerol 3-phosphate => Coenzyme A + LPA(i-13:0/0:0); catalyst: Glycerol-3-phosphate acyltransferase 1, mitochondrial (GPAM)
3. LPA(i-13:0/0:0) + Anteisopentadecanoyl-CoA => Coenzyme A + PA(i-13:0/a-15:0); catalyst: 1-acyl-sn-glycerol-3-phosphate acyltransferase epsilon (AGPAT5)
4. Cytidine triphosphate + PA(i-13:0/a-15:0) => CDP-DG(i-13:0/a-15:0) + Pyrophosphate; catalyst: Phosphatidate cytidylyltransferase 2 (CDS2); EC 2.7.7.41
5. CDP-DG(i-13:0/a-15:0) + Glycerol 3-phosphate => PGP(i-13:0/a-15:0) + Cytidine monophosphate; catalyst: CDP-diacylglycerol--glycerol-3-phosphate 3-phosphatidyltransferase, mitochondrial (PGS1); EC 2.7.8.5
6. PGP(i-13:0/a-15:0) + Water => PG(i-13:0/a-15:0) + Phosphate; catalyst: Phosphatidylglycerophosphatase and protein-tyrosine phosphatase 1 (PTPMT1)
7. CDP-DG(i-22:0/a-17:0) + PG(i-13:0/a-15:0) => Cytidine monophosphate + CL(i-13:0/a-15:0/i-22:0/a-17:0); catalyst: Cardiolipin synthase (CRLS1)

Linked pathways
Glycolysis via Dihydroxyacetone phosphate

References
PMID 16678169, PMID 21173190, PMID 22409430, PMID 18238778, PMID 16460752, PMID 24549054, PMID 7772607, PMID 14702039, PMID 17974005